# Bacterial secretion system - Lysobacter sp. CW239
KEGG pathway lyw03070
Organism: Lysobacter sp. CW239 (Prokaryotes > Bacteria > other Gammaproteobacteria > Lysobacter)
Derived from the reference map by orthology, which does not show that the pathway is active here.
Only part of this genome's gene assignments is listed here.
Class: Environmental Information Processing > Membrane transport

## Genes
gspD (H2514_01755): general secretion pathway protein D [K02453]
gspE (H2514_01700): general secretion pathway protein E [K02454; EC 7.4.2.8]
gspG (H2514_01715): general secretion pathway protein G [K02456]
secA (H2514_01935): preprotein translocase subunit SecA [K03070; EC 7.4.2.8]
secB (H2514_12910): preprotein translocase subunit SecB [K03071]
secE (H2514_02725): preprotein translocase subunit SecE [K03073]
secF (H2514_09055): preprotein translocase subunit SecF [K03074]
secG (H2514_08420): preprotein translocase subunit SecG [K03075]
secY (H2514_02890): preprotein translocase subunit SecY [K03076]
ffh (H2514_04980): signal recognition particle subunit SRP54 [K03106; EC 3.6.5.4]
ftsY (H2514_09160): fused signal recognition particle receptor [K03110]
tatA (H2514_00310): sec-independent protein translocase protein TatA [K03116]
tatA (H2514_06935): sec-independent protein translocase protein TatA [K03116]
tatB (H2514_00305): sec-independent protein translocase protein TatB [K03117]
tatC (H2514_00300): sec-independent protein translocase protein TatC [K03118]
yajC (H2514_09065): preprotein translocase subunit YajC [K03210]
yidC (H2514_13370): YidC/Oxa1 family membrane protein insertase [K03217]
tssM (H2514_12840): type VI secretion system protein ImpL [K11891]
tssJ (H2514_12645): type VI secretion system protein VasD [K11906]
tssH (H2514_12605): type VI secretion system protein VasG [K11907]
